Cardiolipin Biosynthesis CL(i-16:0/a-17:0/i-17:0/20:0) (PW578753)

Organism: Bos taurus
Category: Metabolic
Propagated by homology from PW375082

Description:
Cardiolipin (CL) is an important component of the inner mitochondrial membrane where it constitutes about 20% of the total lipid composition. It is essential for the optimal function of numerous enzymes that are involved in mitochondrial energy metabolism (Wikipedia). Cardiolipin biosynthesis occurs mainly in the mitochondria, but there also exists an alternative synthesis route for CDP-diacylglycerol that takes place in the endoplasmic reticulum. This second route may supplement this pathway. All membrane-localized enzymes are coloured dark green in the image. First, dihydroxyacetone phosphate (or glycerone phosphate) from glycolysis is used by the cytosolic enzyme glycerol-3-phosphate dehydrogenase [NAD(+)] to synthesize sn-glycerol 3-phosphate. Second, the mitochondrial outer membrane enzyme glycerol-3-phosphate acyltransferase esterifies an acyl-group to the sn-1 position of sn-glycerol 3-phosphate to form 1-acyl-sn-glycerol 3-phosphate (lysophosphatidic acid or LPA). Third, the enzyme 1-acyl-sn-glycerol-3-phosphate acyltransferase converts LPA into phosphatidic acid (PA or 1,2-diacyl-sn-glycerol 3-phosphate) by esterifying an acyl-group to the sn-2 position of the glycerol backbone. PA is then transferred to the inner mitochondrial membrane to continue cardiolipin synthesis. Fourth, magnesium-dependent phosphatidate cytidylyltransferase catalyzes the conversion of PA into CDP-diacylglycerol. Fifth, CDP-diacylglycerol--glycerol-3-phosphate 3-phosphatidyltransferase synthesizes phosphatidylglycerophosphate (PGP). Sixth, phosphatidylglycerophosphatase and protein-tyrosine phosphatase dephosphorylates PGP to form phosphatidylglycerol (PG). Last, cardiolipin synthase catalyzes the synthesis of cardiolipin by transferring a phosphatidyl group from a second CDP-diacylglycerol to PG. It requires a divalent metal cation cofactor.

Reactions among these elements:
1. Dihydroxyacetone phosphate + NADH => Glycerol 3-phosphate + NAD; catalysed by Glycerol-3-phosphate dehydrogenase [NAD(+)], cytoplasmic (GPD1)

Proteins:
Glycerol-3-phosphate dehydrogenase [NAD(+)], cytoplasmic (GPD1, Q5EA88); Glycerol-3-phosphate dehydrogenase [NAD(+)], cytoplasmic (GPD1, Q2HJE6); Phosphatidate cytidylyltransferase 2 (CDS2, A0JNC1); CDP-diacylglycerol--glycerol-3-phosphate 3-phosphatidyltransferase, mitochondrial (PGS1, Q2KJ28); Glycerol-3-phosphate acyltransferase; 1-Acyl-sn-glycerol-3-phosphate acyltransferase epsilon; Phosphatidylglycerophosphatase and protein-tyrosine phosphatase 1; Cardiolipin synthase

Genes in the diagram:
GPAM, AGPAT4, PTPMT1, CRLS1

Metabolites:
Anteisoheptadecanoyl-CoA; CDP-DG(i-16:0/a-17:0); Coenzyme A; Cytidine monophosphate; Cytidine triphosphate; Dihydroxyacetone phosphate; Glycerol 3-phosphate; Hydrogen Ion; Isohexadecanoyl-CoA; NAD; NADH; PG(16:0/16:0); Phosphate; Pyrophosphate; Water